Purine synthesis in Escherichia coli P0299438 2
Subsystem of AGORA2 Escherichia coli P0299438 2, a genome-scale metabolic model of Escherichia coli P0299438 2, version 2.01. It holds 13 reactions and 13 genes.

1. adenylsuccinate lyase, EC 4.3.2.2
   N6-(1,2-Dicarboxyethyl)-AMP <-> AMP + Fumarate  (cytosol)
   Genes: ECP02994382_RS04765

2. adenylosuccinate lyase, EC 4.3.2.2
   (S)-2-[5-Amino-1-(5-phospho-D-ribosyl)imidazole-4-carboxamido]succinate <-> 5-Amino-1-(5-Phospho-D-ribosyl)imidazole-4-carboxamide + Fumarate  (cytosol)
   Genes: ECP02994382_RS04765

3. Phosphoribosylaminoimidazolecarboxamide Formyltransferase, EC 2.1.2.3
   10-Formyltetrahydrofolate + 5-Amino-1-(5-Phospho-D-ribosyl)imidazole-4-carboxamide <-> 5-Formamido-1-(5-phospho-D-ribosyl)imidazole-4-carboxamide + 5,6,7,8-Tetrahydrofolate  (cytosol)
   Genes: 1116152.3.4173_12.peg

4. IMP Cyclohydrolase, EC 2.1.2.3, 3.5.4.10
   H2O + IMP <-> 5-Formamido-1-(5-phospho-D-ribosyl)imidazole-4-carboxamide  (cytosol)
   Genes: 1116152.3.4173_12.peg

5. Glutamine Phosphoribosyldiphosphate Amidotransferase, EC 2.4.2.14
   L-glutamine + H2O + 5-Phospho-alpha-D-ribose 1-diphosphate -> L-glutamate + Diphosphate + 5-Phospho-beta-D-ribosylamine  (cytosol)
   Genes: 1116152.3.2362.peg

6. phosphoribosylglycinamide synthetase, EC 6.3.4.13
   ATP + Glycine + 5-Phospho-beta-D-ribosylamine -> ADP + N1-(5-Phospho-D-ribosyl)glycinamide + H+ + phosphate  (cytosol)
   Genes: 1116152.3.4172.peg

7. phosphoribosylglycinamide formyltransferase, irreversible, EC 2.1.2.2
   10-Formyltetrahydrofolate + N1-(5-Phospho-D-ribosyl)glycinamide -> N2-Formyl-N1-(5-phospho-D-ribosyl)glycinamide + H+ + 5,6,7,8-Tetrahydrofolate  (cytosol)
   Genes: 1116152.3.1692_4.peg or 1116152.3.2546_3.peg

8. Phosphoribosylformylglycinamidine Synthase, EC 6.3.5.3
   ATP + N2-Formyl-N1-(5-phospho-D-ribosyl)glycinamide + L-glutamine + H2O -> ADP + 2-(Formamido)-N1-(5-phospho-D-ribosyl)acetamidine + L-glutamate + H+ + phosphate  (cytosol)
   Genes: 1116152.3.2610_5_6.peg or 1116152.3.2610_5_6.peg

9. phosphoribosylaminoimidazole synthase, EC 6.3.3.1
   ATP + 2-(Formamido)-N1-(5-phospho-D-ribosyl)acetamidine -> ADP + 5-amino-1-(5-phospho-D-ribosyl)imidazole + 2 H+ + phosphate  (cytosol)
   Genes: 1116152.3.2545_8.peg

10. Phosphoribosylaminoimidazole carboxylase, EC 4.1.1.21
   5-amino-1-(5-phospho-D-ribosyl)imidazole + ATP + Bicarbonate -> 5-amino-1-(5-phospho-D-ribosyl)imidazole-4-carboxylate + ADP + H+ + phosphate  (cytosol)
   Genes: 1116152.3.160_9.peg or 1116152.3.161_22.peg

11. phosphoribosylaminoimidazolesuccinocarboxamide synthase, EC 6.3.2.6
   5-amino-1-(5-phospho-D-ribosyl)imidazole-4-carboxylate + L-aspartate + ATP -> (S)-2-[5-Amino-1-(5-phospho-D-ribosyl)imidazole-4-carboxamido]succinate + ADP + H+ + phosphate  (cytosol)
   Genes: 1116152.3.2518_10.peg

12. GAR transformylase-T, EC 2.1.2.-
   ATP + Formate + N1-(5-Phospho-D-ribosyl)glycinamide -> ADP + N2-Formyl-N1-(5-phospho-D-ribosyl)glycinamide + H+ + phosphate  (cytosol)
   Genes: ECP02994382_RS08670

13. Insosine Kinase, EC 2.7.1.73
   ATP + Inosine -> ADP + H+ + IMP  (cytosol)
   Genes: ECP02994382_RS06650